VcorneaeATCC50505 (maureencarey/paradigm): Sterol Metabolism
Organism: an organism or community that the file does not name
3 reactions and 1 gene.
The model file names no subsystems; reactions are grouped by the subsystem or pathway that their identifiers have in BiGG, VMH, KEGG or MetaCyc, so a group may be only a fragment of its pathway.

reaction | equation | compartment | EC | gene rule | PMID
C 22 sterol desaturase  NAD | Ergosta 5 7 24 28 trienol + H+ + NADH + O2 → Ergosta 5 7 22 24 28 tetraen 3beta ol + 2 H2O + NAD+ | cytoplasm | - | VICG_02041-t26_1-p1 | -
Cytochrome P450 lanosterol 14 alpha demethylase  NAD | 2 H+ + Lanosterol + 3 NADH + 3 O2 → 4 4 dimethylcholesta 8 14 24 trienol + Formate + 4 H2O + 3 NAD+ | cytoplasm | - | VICG_02041-t26_1-p1 | -
Squalene epoxidase  endoplasmic reticular  NAD | H+ + NADH + O2 + Squalene → S Squalene 2 3 epoxide + H2O + NAD+ | cytoplasm | - | VICG_02041-t26_1-p1 | -